A KEGG organism pathway
Organism: Cycloclasticus sp. PY97N (Prokaryotes > Bacteria > other Gammaproteobacteria > Cycloclasticus)
Derived from the reference map by orthology, which does not show that the pathway is active here.
Only part of this genome's gene assignments is listed here.

Reactions:
UDP-alpha-D-galactose <=> UDP-glucose. UDP-glucose <=> UDP-alpha-D-galactose (R00291, EC 5.1.3.2). Catalysed by UDP-glucose 4-epimerase: galE (CPC19_05355).
D-Glucose 1-phosphate <=> UDP-glucose. UTP + D-Glucose 1-phosphate <=> Diphosphate + UDP-glucose (R00289, EC 2.7.7.9). Catalysed by UTP--glucose-1-phosphate uridylyltransferase: galU (CPC19_02950).
D-Glucose 1-phosphate <=> alpha-D-Glucose 6-phosphate (R00959, EC 5.4.2.2). Catalysed by phosphomannomutase / phosphoglucomutase: CPC19_03270.

This pathway is Galactose metabolism - Cycloclasticus sp. PY97N.
KEGG pathway cyy00052
Class: Metabolism > Carbohydrate metabolism
